Organism: Saccharomyces cerevisiae
Category: Metabolic

## Reactions
1. Hydrogen Ion + Glycerone phosphate + NADPH => NADP + Glycerol 3-phosphate
2. (2E)-Hexadecenoyl-CoA + Glycerol 3-phosphate => Coenzyme A + 1-palmitoylglycerol 3-phosphate; enzyme: Glycerol-3-phosphate O-acyltransferase (GPT2, SCT1)
3. Palmityl-CoA + 1-palmitoylglycerol 3-phosphate => Coenzyme A + PA(15:0/15:0); enzyme: oleoyl-CoA: lysophosphatidate acyltransferase (LOA1, ALE1, TGL4, SLC1, TGL5)
4. Transport: PA(15:0/15:0) [Mitochondrial Outer Membrane] => PA(15:0/15:0) [Inner Membrane]; transporter: Ups1/Mdm35p heterodimer (UPS1, MDM35)
5. Transport: PA(15:0/15:0) [Endoplasmic Reticulum] => PA(15:0/15:0) [Mitochondrial Outer Membrane]; transporter: ERMES COMPLEX (MMM1, MDM12, MDM10, MDM34)
6. Cytidine triphosphate + Hydrogen Ion + PA(15:0/15:0) => CDP-DG(15:0/15:0) + Pyrophosphate; enzyme: Phosphatidate cytidylyltransferase (CDS1, TAM41); EC 2.7.7.41
7. CDP-DG(15:0/15:0) + Glycerol 3-phosphate => Cytidine monophosphate + PGP(15:0/15:0) + Hydrogen Ion; enzyme: CDP-diacylglycerol--glycerol-3-phosphate 3-phosphatidyltransferase (PGS1); EC 2.7.8.5
8. Water + PGP(15:0/15:0) => PG(15:0/15:0) + Phosphate; enzyme: Phosphatidylglycerophosphatase GEP4, mitochondrial (GEP4); EC 3.1.3.27
9. PG(15:0/15:0) + CDP-DG(20:1(13Z)/22:0) => Cytidine monophosphate + CL(15:0/15:0/20:1(13Z)/22:0) + Hydrogen Ion; enzyme: Cardiolipin synthase (CMP-forming) (CRD1); EC 2.7.8.41
10. CL(15:0/15:0/20:1(13Z)/22:0) => CL(15:0/15:0/20:1(13Z)/22:0) (the change is not specified)
11. CL(15:0/15:0/20:1(13Z)/22:0) => 1-MLCL(0:0/16:0/16:0/16:0); enzyme: lipase Cldp1 (CENPK1137D_3078)
12. 1-MLCL(0:0/16:0/16:0/16:0) => 2-MLCL(16:0/16:0/16:0/0:0)
13. 2-MLCL(16:0/16:0/16:0/0:0) => 2-MLCL(16:0/16:0/16:0/0:0) (the change is not specified)
14. 2-MLCL(16:0/16:0/16:0/0:0) => CL(15:0/15:0/20:1(13Z)/22:0); enzyme: transacylase Taz1p (CENPK1137D_1833)

## Proteins
Glycerol-3-phosphate O-acyltransferase 2 (GPT2, P36148); Glycerol-3-phosphate O-acyltransferase 1 (SCT1, P32784); acyl-CoA:lyso-phospholipid acyltransferase (ALE1, Q08548); Probable 1-acyl-sn-glycerol-3-phosphate acyltransferase (SLC1, P33333); Lipase 4 (TGL4, P36165); Lysophosphatidic acid:oleoyl-CoA acyltransferase 1 (LOA1, Q06508); Lipase 5 (TGL5, Q12043); CDP-diacylglycerol--glycerol-3-phosphate 3-phosphatidyltransferase (PGS1, P25578); Phosphatidate cytidylyltransferase, mitochondrial (TAM41, P53230); Phosphatidylglycerophosphatase GEP4, mitochondrial (GEP4, P38812); Protein UPS1, mitochondrial (UPS1, Q05776); Mitochondrial distribution and morphology protein 34 (MDM34, P53083); Phosphatidate cytidylyltransferase (CDS1, P38221); Mitochondrial distribution and morphology protein 35 (MDM35, O60200); Maintenance of mitochondrial morphology protein 1 (MMM1, P41800); Mitochondrial distribution and morphology protein 10 (MDM10, P18409); Mitochondrial distribution and morphology protein 12 (MDM12, Q92328); Cardiolipin synthase (CMP-forming) (CRD1, Q07560); lipase Cldp1 (CENPK1137D_3078, N1P9W4); transacylase Taz1p (CENPK1137D_1833, N1NWI7)

## Metabolites
(2E)-Hexadecenoyl-CoA; 1-MLCL(0:0/16:0/16:0/16:0); 1-palmitoylglycerol 3-phosphate; 2-MLCL(16:0/16:0/16:0/0:0); CDP-DG(15:0/15:0); CDP-DG(20:1(13Z)/22:0); CL(15:0/15:0/20:1(13Z)/22:0); Coenzyme A; Cytidine monophosphate; Cytidine triphosphate; Glycerol 3-phosphate; Glycerone phosphate; Hydrogen Ion; NADP; NADPH; PA(15:0/15:0); PG(15:0/15:0); PGP(15:0/15:0); Palmityl-CoA; Phosphate; Pyrophosphate; Water

## Summary
The biosynthesis of cardiolipin (CL) begins in the endoplasmic reticulum. Glycerone phosphate interacts with an NADPH resulting in the release of NADP and glycerol 3-phosphate. Glycerol 3-phosphate reacts with glycerol-3-phosphate O-acyltransferase resulting in the release of 1-acyl-sn-glycerol 3-phosphate (lysophosphatidic acid or LysoPA). The resulting compound reacts with an acyl-CoA via lysophosphatidate acyltransferase, resulting in the release of a phosphatidic acid (PA or 1,2-diacyl-sn-glycerol 3-phosphate). Phosphatidic acid is transported to the mitochondrial outer membrane. Once in, it gets transported into the mitochondrial inner membrane. The phosphatidic acid reacts with cytidine triphosphate through a phosphatidate cytidyltransferase resulting in the release of a CDP-diacylglycerol (CDP-DG). The resulting compound reacts with a glycerol 3-phosphate through a CDP-diacylglycerol-glycerol-3-phosphate 3-phosphatidyltransferase resulting in the release of cytidine monophosphate and phosphatidylglycerophosphate (PGP). PGP reacts with phosphatidylglycerophosphatase GEP4 resulting in the release of phosphatidylglycerol (PG). PG reacts with a CDP-DG through a cardiolipin synthase resulting in the release of CL and cytidine monophosphate. Cardiolipin remodelling begins with the removal of an acyl chain to form 1-monolysocardiolipin (1-MLCL) via the lipase Cld1p. This is followed by the enzyme Taz1p transferring an acyl chain from a phospholipid (e.g. phosphatidylcholine) to reform cardiolipin.

Pathway: Cardiolipin Biosynthesis CL(15:0/15:0/20:1(13Z)/22:0) (SMP0010628, PW011486)